Geraniol degradation in Bordetella parapertussis (strain 12822 / ATCC BAA-587 / NCTC 13253)
Subsystem of Path2Models BMID000000141341, a genome-scale metabolic model of Bordetella parapertussis (strain 12822 / ATCC BAA-587 / NCTC 13253). It holds 6 reactions and 16 genes.
The model assigns no subsystems; reactions are grouped by the KEGG pathway of their KEGG reaction, so a group may be only a fragment of its pathway. Arrows are two-way because the pipeline did not curate directions.

- CoA + 5-methyl-3-oxo-4-hexenoyl-CoA ⇌ acetyl-CoA(4-) + 3-methylbut-2-enoyl-CoA in the intracellular. 3-methylcrotonyl-CoA:acetyl-CoA C-acyltransferase (EC 2.3.1.16), encoded by BPP2340 or BPP2569. KEGG R08095.
- CoA + 7-methyl-3-oxooct-6-enoyl-CoA OK ⇌ acetyl-CoA(4-) + 5-methylhex-4-enoyl-CoA in the intracellular. 7-methyl-3-oxo-6-octenoyl-CoA:acetyl-CoA C-acyltransferase (EC 2.3.1.-, 2.3.1.16), encoded by BPP2340 or BPP2569. KEGG R08091.
- FADH2 + (2E)-5-methylhexa-2,4-dienoyl-CoA ⇌ 5-methylhex-4-enoyl-CoA + FAD in the intracellular. R08092 (EC 1.3.99.-), encoded by BPP0557 or BPP0916 or BPP1552 or BPP2017 or BPP3661 or BPP3807. KEGG R08092.
- H(+) + NADH(2-) + 5-methyl-3-oxo-4-hexenoyl-CoA ⇌ 3-hydroxy-5-methylhex-4-enoyl-CoA + NAD(+) in the intracellular. 3-hydroxy-5-methylhex-4-enoyl-CoA:NAD+ oxidoreductase (EC 1.1.1.35), encoded by BPP2343. KEGG R08094.
- H2O + (2E)-5-methylhexa-2,4-dienoyl-CoA ⇌ 3-hydroxy-5-methylhex-4-enoyl-CoA in the intracellular. 3-hydroxy-5-methylhex-4-enoyl-CoA hydro-lyase (EC 4.2.1.-, 4.2.1.17), encoded by BPP0914 or BPP2343 or BPP3647 or BPP4119 or BPP4144. KEGG R08093.
- 4 H(+) + acetate + 7-methyl-3-oxooct-6-enoyl-CoA OK ⇌ 4 H(+) + 3-hydroxy-3-(4-methylpent-3-en-1-yl)glutaryl-CoA(5-) in the intracellular. 3-hydroxy-3-(4-methylpent-3-en-1-yl)glutaryl-CoA acetate-lyase (7-methyl-3-oxooct-6-enoyl-CoA-forming) (EC 4.1.3.26, 4.1.3.4), encoded by BPP0239 or BPP0508 or BPP2803. KEGG R08090.